One subsystem of EMBL GEMs Bacteroides neonati MS4, a genome-scale metabolic model of Bacteroides neonati MS4: 5 reactions and 4 genes.
The model file names no subsystems; reactions are grouped by the subsystem or pathway that their identifiers have in BiGG, VMH, KEGG or MetaCyc, so a group may be only a fragment of its pathway.

1. Acetoin dehydrogenase, EC 1.1.1.303
   NAD+ + R Acetoin => H+ + NADH + Diacetyl  (cytosol)
   Genes: WP_052332388.1

2. Acetoin dehydrogenase
   NADP+ + R Acetoin => H+ + NADPH + Diacetyl  (cytosol)
   Genes: WP_052332388.1

3. Butyrate kinase, EC 2.7.2.7
   ATP + Butyrate (n-C4:0) => ADP + Butanoyl phosphate  (cytosol)
   Genes: WP_042366685.1

4. Phosphate butyryltransferase, EC 2.3.1.19
   Butanoyl-CoA + Phosphate <=> CoA + Butanoyl phosphate  (cytosol)
   Genes: WP_042366683.1

5. HCO3 equilibration reaction, EC 4.2.1.1
   CO2 + H2O <=> H+ + Bicarbonate  (cytosol)
   Genes: WP_042372238.1 (can also be spontaneous)

Genes: WP_052332388.1, WP_042366685.1, WP_042372238.1, WP_042366683.1

Subsystem: Butanoate metabolism